benzoyl-CoA biosynthesis in an organism or community that the file does not name
Subsystem of SGB_006 (petemeng/metagenomics-best-practices), a genome-scale metabolic model of an organism or community that the file does not name. It holds 60 reactions and 5 genes.

reaction | equation | compartment | EC | gene rule | PMID
Succinyl-CoA:acetyl-CoA C-acyltransferase | CoA + 3-Oxoadipyl-CoA => Acetyl-CoA + Succinyl-CoA | cytosol | 2.3.1.16, 2.3.1.9 | SGB_006__k141_11531_14 or SGB_006__k141_28421_6 or SGB_006__k141_57097_2 | -
acetyl-CoA:propanoyl-CoA 2-C-acetyltransferase | Acetyl-CoA + Propionyl-CoA <=> CoA + 2-Methylacetoacetyl-CoA | cytosol | 2.3.1.16, 2.3.1.9 | SGB_006__k141_11531_14 or SGB_006__k141_28421_6 or SGB_006__k141_57097_2 | -
butanoyl-CoA:acetyl-CoA C-butanoyltransferase | Acetyl-CoA + Butyryl-CoA <=> CoA + 3-Oxohexanoyl-CoA | cytosol | 2.3.1.16, 2.3.1.9 | SGB_006__k141_11531_14 or SGB_006__k141_28421_6 or SGB_006__k141_57097_2 | -
(S)-Hydroxyhexanoyl-CoA:NAD+ oxidoreductase | NAD + (S)-Hydroxyhexanoyl-CoA <=> H+ + NADH + 3-Oxohexanoyl-CoA | cytosol | 1.1.1.35 | SGB_006__k141_11531_13 or SGB_006__k141_6409_2 | -
Octanoyl-CoA:acetyl-CoA C-acyltransferase | Acetyl-CoA + Octanoyl-CoA <=> CoA + 3-Oxodecanoyl-CoA | cytosol | 2.3.1.16, 2.3.1.9 | SGB_006__k141_11531_14 or SGB_006__k141_28421_6 or SGB_006__k141_57097_2 | -
(S)-Hydroxydecanoyl-CoA:NAD+ oxidoreductase | NAD + (S)-Hydroxydecanoyl-CoA <=> H+ + NADH + 3-Oxodecanoyl-CoA | cytosol | 1.1.1.35 | SGB_006__k141_11531_13 or SGB_006__k141_6409_2 | -
myristoyl-CoA:acetylCoA C-myristoyltransferase | Acetyl-CoA + Myristoyl-CoA <=> CoA + 3-Oxopalmitoyl-CoA | cytosol | 2.3.1.16, 2.3.1.9 | SGB_006__k141_11531_14 or SGB_006__k141_28421_6 or SGB_006__k141_57097_2 | -
(S)-3-Hydroxyhexadecanoyl-CoA:NAD+ oxidoreductase | NAD + (S)-3-Hydroxyhexadecanoyl-CoA <=> H+ + NADH + 3-Oxopalmitoyl-CoA | cytosol | 1.1.1.35 | SGB_006__k141_11531_13 or SGB_006__k141_6409_2 | -
Decanoyl-CoA:acetyl-CoA C-acyltransferase | Acetyl-CoA + Decanoyl-CoA <=> CoA + 3-Oxododecanoyl-CoA | cytosol | 2.3.1.16, 2.3.1.9 | SGB_006__k141_11531_14 or SGB_006__k141_28421_6 or SGB_006__k141_57097_2 | -
(S)-3-Hydroxydodecanoyl-CoA:NAD+ oxidoreductase | NAD + (S)-3-Hydroxydodecanoyl-CoA <=> H+ + NADH + 3-Oxododecanoyl-CoA | cytosol | 1.1.1.35 | SGB_006__k141_11531_13 or SGB_006__k141_6409_2 | -
Hexanoyl-CoA:acetyl-CoA C-acyltransferase | Acetyl-CoA + Hexanoyl-CoA <=> CoA + 3-Oxooctanoyl-CoA | cytosol | 2.3.1.16, 2.3.1.9 | SGB_006__k141_11531_14 or SGB_006__k141_28421_6 or SGB_006__k141_57097_2 | -
(S)-Hydroxyoctanoyl-CoA:NAD+ oxidoreductase | NAD + (S)-Hydroxyoctanoyl-CoA <=> H+ + NADH + 3-Oxooctanoyl-CoA | cytosol | 1.1.1.35 | SGB_006__k141_11531_13 or SGB_006__k141_6409_2 | -
rxn03796 | CoA + Benzoyl acetyl-CoA <=> H+ + Acetyl-CoA + Benzoyl-CoA | cytosol | 2.3.1.16, 2.3.1.9 | SGB_006__k141_11531_14 or SGB_006__k141_28421_6 or SGB_006__k141_57097_2 | -
Acyl-CoA:acetyl-CoA C-acyltransferase | Acetyl-CoA + Acyl-CoA <=> CoA + 3-Oxoacyl-CoA | cytosol | 2.3.1.16, 2.3.1.9 | SGB_006__k141_11531_14 or SGB_006__k141_28421_6 or SGB_006__k141_57097_2 | -
(3S)-3-Hydroxyacyl-CoA:NAD+ oxidoreductase | NAD + (S)-3-Hydroxyacyl-CoA <=> H+ + NADH + 3-Oxoacyl-CoA | cytosol | 1.1.1.35 | SGB_006__k141_11531_13 or SGB_006__k141_6409_2 | -
Lauroyl-CoA:acetyl-CoA C-acyltransferase | Acetyl-CoA + Lauroyl-CoA <=> CoA + 3-Oxotetradecanoyl-CoA | cytosol | 2.3.1.16, 2.3.1.9 | SGB_006__k141_11531_14 or SGB_006__k141_28421_6 or SGB_006__k141_57097_2 | -
(S)-3-Hydroxytetradecanoyl-CoA:NAD+ oxidoreductase | H+ + NADH + 3-Oxotetradecanoyl-CoA => NAD + (S)-3-Hydroxytetradecanoyl-CoA | cytosol | 1.1.1.35 | SGB_006__k141_11531_13 or SGB_006__k141_6409_2 | -
(S)-3-Hydroxytetradecanoyl-CoA hydro-lyase | (S)-3-Hydroxytetradecanoyl-CoA <=> H2O + (2E)-Tetradecenoyl-CoA | cytosol | 4.2.1.17 | SGB_006__k141_11531_13 or SGB_006__k141_6409_2 | -
rxn07681 | Acetyl-CoA + OPC6-CoA <=> CoA + 3-Oxo-OPC8-CoA | cytosol | 2.3.1.16, 2.3.1.9 | SGB_006__k141_11531_14 or SGB_006__k141_28421_6 or SGB_006__k141_57097_2 | -
rxn07680 | NAD + 3-Hydroxy-OPC8-CoA <=> H+ + NADH + 3-Oxo-OPC8-CoA | cytosol | 1.1.1.35 | SGB_006__k141_11531_13 or SGB_006__k141_6409_2 | -
rxn07685 | Acetyl-CoA + OPC4-CoA <=> CoA + 3-Oxo-OPC6-CoA | cytosol | 2.3.1.16, 2.3.1.9 | SGB_006__k141_11531_14 or SGB_006__k141_28421_6 or SGB_006__k141_57097_2 | -
rxn07684 | NAD + 3-Hydroxy-OPC6-CoA <=> H+ + NADH + 3-Oxo-OPC6-CoA | cytosol | 1.1.1.35 | SGB_006__k141_11531_13 or SGB_006__k141_6409_2 | -
rxn07689 | Acetyl-CoA + (+)-7-Isojasmonic acid CoA <=> CoA + 3-Oxo-OPC4-CoA | cytosol | 2.3.1.16, 2.3.1.9 | SGB_006__k141_11531_14 or SGB_006__k141_28421_6 or SGB_006__k141_57097_2 | -
rxn07688 | NAD + 3-Hydroxy-OPC4-CoA <=> H+ + NADH + 3-Oxo-OPC4-CoA | cytosol | 1.1.1.35 | SGB_006__k141_11531_13 or SGB_006__k141_6409_2 | -
rxn07727 | Acetyl-CoA + (4Z,7Z,10Z,13Z,16Z,19Z)-Docosahexaenoyl-CoA <=> CoA + (6Z,9Z,12Z,15Z,18Z,21Z)-3-Oxotetracosahexa-6,9,12,15,18,21-enoyl-CoA | cytosol | 2.3.1.16, 2.3.1.9 | SGB_006__k141_11531_14 or SGB_006__k141_28421_6 or SGB_006__k141_57097_2 | -
rxn07743 | Acetyl-CoA + (4Z,7Z,10Z,13Z,16Z)-Docosapentaenoyl-CoA <=> CoA + (6Z,9Z,12Z,15Z,18Z)-3-Oxotetracosapenta-6,9,12,15,18-enoyl-CoA | cytosol | 2.3.1.16, 2.3.1.9 | SGB_006__k141_11531_14 or SGB_006__k141_28421_6 or SGB_006__k141_57097_2 | -
7-methyl-3-oxo-6-octenoyl-CoA:acetyl-CoA C-acyltransferase | CoA + 7-Methyl-3-oxo-6-octenoyl-CoA <=> Acetyl-CoA + 5-Methylhex-4-enoyl-CoA | cytosol | 2.3.1.16, 2.3.1.9 | SGB_006__k141_11531_14 or SGB_006__k141_28421_6 or SGB_006__k141_57097_2 | -
3-methylcrotonyl-CoA:acetyl-CoA C-acyltransferase | CoA + 5-Methyl-3-oxo-4-hexenoyl-CoA <=> H+ + Acetyl-CoA + Dimethylacryloyl-CoA | cytosol | 2.3.1.16, 2.3.1.9 | SGB_006__k141_11531_14 or SGB_006__k141_28421_6 or SGB_006__k141_57097_2 | -
3-Hydroxyisopentyl-CoA hydro-lyase | 3-Hydroxyisovaleryl-CoA <=> H2O + H+ + Dimethylacryloyl-CoA | cytosol | 4.2.1.17 | SGB_006__k141_11531_13 or SGB_006__k141_6409_2 | -
(S)-3-Hydroxybutanoyl-CoA:NAD+ oxidoreductase | NAD + (S)-3-Hydroxybutyryl-CoA <=> H+ + NADH + Acetoacetyl-CoA | cytosol | 1.1.1.35 | SGB_006__k141_11531_13 or SGB_006__k141_6409_2 | -
3-Hydroxypropionyl-CoA hydro-lyase | 3-Hydroxypropanoyl-CoA <=> H2O + Acrylyl-CoA | cytosol | 4.2.1.17 | SGB_006__k141_11531_13 or SGB_006__k141_6409_2 | -
(S)-3-Hydroxydodecanoyl-CoA hydro-lyase | (S)-3-Hydroxydodecanoyl-CoA <=> H2O + (2E)-Dodecenoyl-CoA | cytosol | 4.2.1.17 | SGB_006__k141_11531_13 or SGB_006__k141_6409_2 | -
(2S,3S)-3-Hydroxy-2-methylbutanoyl-CoA hydro-liase | 2-methyl-3-hydroxy-butyryl-CoA <=> H2O + Tiglyl-CoA | cytosol | 4.2.1.17 | SGB_006__k141_11531_13 or SGB_006__k141_6409_2 | -
Enoyl-CoA-hydratase-1 | H2O + H+ + Tiglyl-CoA <=> 3-Hydroxy-2-methyl-butyryl-CoA | cytosol | 4.2.1.17 | SGB_006__k141_11531_13 or SGB_006__k141_6409_2 | -
(S)-3-Hydroxyisobutyryl-CoA hydro-lyase | H2O + Methacrylyl-CoA <=> (S)-3-Hydroxyisobutyryl-CoA | cytosol | 4.2.1.17 | SGB_006__k141_11531_13 or SGB_006__k141_6409_2 | -
(S)-3-Hydroxyhexadecanoyl-CoA hydro-lyase | (S)-3-Hydroxyhexadecanoyl-CoA <=> H2O + (2E)-Hexadecenoyl-CoA | cytosol | 4.2.1.17 | SGB_006__k141_11531_13 or SGB_006__k141_6409_2 | -
(S)-Hydroxydecanoyl-CoA hydro-lyase | (S)-Hydroxydecanoyl-CoA <=> H2O + (2E)-Decenoyl-CoA | cytosol | 4.2.1.17 | SGB_006__k141_11531_13 or SGB_006__k141_6409_2 | -
(S)-Hydroxyoctanoyl-CoA hydro-lyase | (S)-Hydroxyoctanoyl-CoA <=> H2O + (2E)-Octenoyl-CoA | cytosol | 4.2.1.17 | SGB_006__k141_11531_13 or SGB_006__k141_6409_2 | -
(S)-Hydroxyhexanoyl-CoA hydro-lyase | (S)-Hydroxyhexanoyl-CoA <=> H2O + (2E)-Hexenoyl-CoA | cytosol | 4.2.1.17 | SGB_006__k141_11531_13 or SGB_006__k141_6409_2 | -
3alpha,7alpha,24-trihydroxy-5beta-cholestanoyl-CoA:NAD+ oxidoreductase | NAD + 3alpha,7alpha,24-Trihydroxy-5beta-cholestanoyl-CoA <=> H+ + NADH + 3alpha,7alpha-Dihydroxy-5beta-24-oxocholestanoyl-CoA | cytosol | 1.1.1.35 | SGB_006__k141_11531_13 or SGB_006__k141_6409_2 | -
acetyl-CoA C-acyltransferase, putative / 3-ketoacyl-CoA thiolase, putative | CoA + 3alpha,7alpha-Dihydroxy-5beta-24-oxocholestanoyl-CoA => Propionyl-CoA + Chenodeoxyglycocholoyl-CoA | cytosol | 2.3.1.16, 2.3.1.9 | SGB_006__k141_11531_14 or SGB_006__k141_28421_6 or SGB_006__k141_57097_2 | -
3alpha,7alpha,12alpha,24-tetrahydroxy-5beta-cholestanoyl-CoA:NAD+ oxidoreductase | NAD + 3alpha,7alpha,12alpha,24-Tetrahydroxy-5beta-cholestanoyl-CoA <=> H+ + NADH + 3alpha,7alpha,12alpha-Trihydroxy-5beta-24-oxocholestanoyl-CoA | cytosol | 1.1.1.35 | SGB_006__k141_11531_13 or SGB_006__k141_6409_2 | -
3alpha,7alpha,12alpha,24-tetrahydroxy-5beta-cholestanoyl-CoA:NAD+ oxidoreductase | NAD + (24R,25R)-3alpha,7alpha,12alpha,24-Tetrahydroxy-5beta-cholestan-26- oyl-CoA <=> H+ + NADH + 3alpha,7alpha,12alpha-Trihydroxy-5beta-24-oxocholestanoyl-CoA | cytosol | 1.1.1.35 | SGB_006__k141_11531_13 or SGB_006__k141_6409_2 | -
(3S)-3-Hydroxyacyl-CoA:NAD+ oxidoreductase | NAD + (Hydroxymethylphenyl)succinyl-CoA <=> H+ + NADH + Benzoylsuccinyl-CoA | cytosol | 1.1.1.35 | SGB_006__k141_11531_13 or SGB_006__k141_6409_2 | -
cis-2-Methyl-5-isopropylhexa-2,5-dienoyl-CoA hydro-lyase | H2O + cis-2-Methyl-5-isopropylhexa-2,5-dienoyl-CoA <=> 3-Hydroxy-2,6-dimethyl-5-methylene-heptanoyl-CoA | cytosol | 4.2.1.17 | SGB_006__k141_11531_13 or SGB_006__k141_6409_2 | -
trans-2-Methyl-5-isopropylhexa-2,5-dienoyl-CoA hydro-lyase | H2O + trans-2-Methyl-5-isopropylhexa-2,5-dienoyl-CoA <=> 3-Hydroxy-2,6-dimethyl-5-methylene-heptanoyl-CoA | cytosol | 4.2.1.17 | SGB_006__k141_11531_13 or SGB_006__k141_6409_2 | -
(S)-3-hydroxyacyl-CoA:NAD+ oxidoreductase | H+ + NADH + 3-Oxoadipyl-CoA => NAD + (3S)-3-Hydroxyadipyl-CoA | cytosol | 1.1.1.35 | SGB_006__k141_11531_13 or SGB_006__k141_6409_2 | -
(3S)-3-hydroxyacyl-CoA hydro-lyase | H2O + 5-Carboxy-2-pentenoyl-CoA <=> H+ + (3S)-3-Hydroxyadipyl-CoA | cytosol | 4.2.1.17 | SGB_006__k141_11531_13 or SGB_006__k141_6409_2 | -
(3S)-3-Hydroxyacyl-CoA hydro-lyase | (S)-3-Hydroxyacyl-CoA <=> H2O + trans-2-Enoyl-CoA | cytosol | 4.2.1.17 | SGB_006__k141_11531_13 or SGB_006__k141_6409_2 | -
(3R)-3-Hydroxyacyl-CoA hydro-lyase | (R)-3-Hydroxyacyl-CoA <=> H2O + cis-2,3-Dehydroacyl-CoA | cytosol | 4.2.1.17 | SGB_006__k141_11531_13 or SGB_006__k141_6409_2 | -
rxn07679 | 3-Hydroxy-OPC8-CoA <=> H2O + trans-2-Enoyl-OPC8-CoA | cytosol | 4.2.1.17 | SGB_006__k141_11531_13 or SGB_006__k141_6409_2 | -
rxn07683 | 3-Hydroxy-OPC6-CoA <=> H2O + trans-2-Enoyl-OPC6-CoA | cytosol | 4.2.1.17 | SGB_006__k141_11531_13 or SGB_006__k141_6409_2 | -
rxn07687 | 3-Hydroxy-OPC4-CoA <=> H2O + trans-2-Enoyl-OPC4-CoA | cytosol | 4.2.1.17 | SGB_006__k141_11531_13 or SGB_006__k141_6409_2 | -
3-hydroxy-5-methylhex-4-enoyl-CoA hydro-lyase | H2O + (2E)-5-Methylhexa-2,4-dienoyl-CoA <=> 3-Hydroxy-5-methylhex-4-enoyl-CoA | cytosol | 4.2.1.17 | SGB_006__k141_11531_13 or SGB_006__k141_6409_2 | -
3-hydroxy-5-methylhex-4-enoyl-CoA:NAD+ oxidoreductase | NAD + 3-Hydroxy-5-methylhex-4-enoyl-CoA <=> H+ + NADH + 5-Methyl-3-oxo-4-hexenoyl-CoA | cytosol | 1.1.1.35 | SGB_006__k141_11531_13 or SGB_006__k141_6409_2 | -
3-hydroxyacyl-CoA dehydratase (3-hydroxyoctadecanoyl-CoA) | (S)-3-Hydroxyoctadecanoyl-CoA <=> H2O + (2E)-Octadecenoyl-CoA | cytosol | 4.2.1.17 | SGB_006__k141_11531_13 or SGB_006__k141_6409_2 | -
3-hydroxyacyl-CoA dehydrogenase (3-oxooctadecanoyl-CoA) | NAD + (S)-3-Hydroxyoctadecanoyl-CoA => H+ + NADH + 3-Oxostearoyl-CoA | cytosol | 1.1.1.35 | SGB_006__k141_11531_13 or SGB_006__k141_6409_2 | -
3-ketoacyl-CoA thiolase | CoA + 3-Oxostearoyl-CoA => H+ + Acetyl-CoA + Palmitoyl-CoA | cytosol | 2.3.1.16, 2.3.1.9 | SGB_006__k141_11531_14 or SGB_006__k141_28421_6 or SGB_006__k141_57097_2 | -
Enoyl-CoA hydratase | H2O + H+ + Methacrylyl-CoA <=> 3-Hydroxyisobutyryl-CoA | cytosol | 4.2.1.17 | SGB_006__k141_11531_13 or SGB_006__k141_6409_2 | -
3-Hydroxy-2-methylpropanoate:NAD+ oxidoreductase | NAD + (2R)-3-hydroxy-2-methylpropanoate <=> H+ + NADH + (2S)-2-methyl-3-oxopropanoate | cytosol | 1.1.1.35 | SGB_006__k141_11531_13 or SGB_006__k141_6409_2 | -

Genes: SGB_006__k141_11531_14, SGB_006__k141_28421_6, SGB_006__k141_57097_2, SGB_006__k141_11531_13, SGB_006__k141_6409_2